Nucleotide excision repair - Psychrobacter sp. PRwf-1
KEGG pathway prw03420
Organism: Psychrobacter sp. PRwf-1 (Prokaryotes > Bacteria > other Gammaproteobacteria > Psychrobacter)
Genes are placed on KEGG's reference pathway by orthology. The organism may not use every step.
Class: Genetic Information Processing > Replication and repair

Nucleotide excision repair (NER) is a mechanism to recognize and repair bulky DNA damage caused by compounds, environmental carcinogens, and exposure to UV-light. In humans hereditary defects in the NER pathway are linked to at least three diseases: xeroderma pigmentosum (XP), Cockayne syndrome (CS), and trichothiodystrophy (TTD). The repair of damaged DNA involves at least 30 polypeptides within two different sub-pathways of NER known as transcription-coupled repair (TCR-NER) and global genome repair (GGR-NER). TCR refers to the expedited repair of lesions located in the actively transcribed strand of genes by RNA polymerase II (RNAP II). In GGR-NER the first step of damage recognition involves XPC-hHR23B complex together with XPE complex (in prokaryotes, uvrAB complex). The following steps of GGR-NER and TCR-NER are similar.

Genes:
PsycPRwf_1636: transcription-repair coupling factor [K03723; EC 5.6.2.4]
PsycPRwf_1995: Excinuclease ABC subunit A [K03701]
PsycPRwf_1554: Excinuclease ABC subunit B [K03702]
PsycPRwf_0205: Excinuclease ABC subunit C [K03703]
PsycPRwf_0254: UvrD/REP helicase [K03657; EC 5.6.2.4]
PsycPRwf_2048: DNA polymerase I [K02335; EC 2.7.7.7]
PsycPRwf_0473: DNA ligase, NAD-dependent [K01972; EC 6.5.1.2]
